470145.6 (emmamglass/ProbioticsAndWomensHealth): Biotin metabolism
Organism: Phocaeicola coprocola DSM 17136
7 reactions and 9 genes.
The model file names no subsystems; reactions are grouped by the subsystem or pathway that their identifiers have in BiGG, VMH, KEGG or MetaCyc, so a group may be only a fragment of its pathway.
The model names genes by KEGG entries, such as bsa:Bacsa_0567. These are probably homologs, not this organism's own genes.

1. 6-Carboxyhexanoyl-Coa:L-Alanine C-Carboxyhexanoyltransferase (Decarboxylating), EC 2.3.1.47
   Pimeloyl-CoA + L-Alanine + H+ ⇌ 8-Amino-7-oxononanoate + CoA + CO2  (cytosol)
   Genes: bsa:Bacsa_0567 or bsa:Bacsa_2828

2. 7,8-diaminonanoate transaminase, EC 2.6.1.62
   S-Adenosyl-L-methionine + 8-Amino-7-oxononanoate ⇌ 7-8-Diaminononanoate + S-Adenosyl-4-methylthio-2-oxobutanoate  (cytosol)
   Genes: bsa:Bacsa_2827

3. 7,8-Diaminononanoate:carbon-dioxide cyclo-ligase, EC 6.3.3.3
   ATP + CO2 + 7-8-Diaminononanoate → Dethiobiotin + ADP + Phosphate + 3 H+  (cytosol)
   Genes: bsa:Bacsa_2831

4. S-Adenosyl-L-Methionine:Malonyl-Coa O-Methyltransferase, EC 2.1.1.197
   Malonyl-CoA + S-Adenosyl-L-methionine ⇌ Malonyl-CoA methyl ester + S-Adenosyl-homocysteine  (cytosol)
   Genes: bsa:Bacsa_2830 or enc:ECL_02959 or paq:PAGR_g2943

5. Pimelyl-[Acyl-Carrier Protein] Methyl Ester Hydrolase, EC 3.1.1.85
   O-[S-(6-methoxycarbonylhexanoyl)pantetheine-4'-phosphoryl]-L-serine(1-) residue + H2O ⇌ 7-Hydroxy-7-oxoheptanoyl-[acyl-carrier protein] + Methanol  (cytosol)
   Genes: bsa:Bacsa_2829

6. Biotin:CoA ligase (AMP-forming), EC 6.2.1.11, 6.3.4.10, 6.3.4.11
   BIOT + ATP → Biotinyl-5-AMP + PPi  (cytosol)
   Genes: bsa:Bacsa_1278

7. Biotinyl-5'-AMP:apo-[carboxylase] ligase (AMP-forming), EC 6.3.4.10, 6.3.4.11, 6.3.4.15
   Apo-[carboxylase] + Biotinyl-5-AMP ⇌ AMP + 2 H+ + Holo-[carboxylase]  (cytosol)
   Genes: bsa:Bacsa_1278

Genes: bsa:Bacsa_0567, bsa:Bacsa_2828, bsa:Bacsa_2830, enc:ECL_02959, paq:PAGR_g2943, bsa:Bacsa_2827, bsa:Bacsa_2829, bsa:Bacsa_2831, bsa:Bacsa_1278